KBase model GCF_000376645.1: Thiamine metabolism
Organism: Mannheimia haemolytica M42548
6 reactions and 4 genes.
The model file names no subsystems; reactions are grouped by the subsystem or pathway that their identifiers have in BiGG, VMH, KEGG or MetaCyc, so a group may be only a fragment of its pathway.

1. ATP:4-amino-5-hydroxymethyl-2-methylpyrimidine 5-phosphotransferase (rxn02484_c0), EC 2.7.1.49
   ATP + Toxopyrimidine <-> ADP + H+ + 4-Amino-5-phosphomethyl-2-methylpyrimidine  (cytosol)
   Genes: MHH_RS19220

2. ATP:4-amino-2-methyl-5-phosphomethylpyrimidine phosphotransferase (rxn03108_c0), EC 2.7.4.7
   ATP + H+ + 4-Amino-5-phosphomethyl-2-methylpyrimidine <-> ADP + 4-Amino-2-methyl-5-diphosphomethylpyrimidine  (cytosol)
   Genes: MHH_RS19220

3. 2-methyl-4-amino-5-hydroxymethylpyrimidine-diphosphate:4-methyl-5-(2-phosphoethyl)-thiazole 2-methyl-4-aminopyridine-5-methenyltransferase (rxn02305_c0), EC 2.5.1.3
   4-Methyl-5--2-phosphoethyl-thiazole + 4-Amino-2-methyl-5-diphosphomethylpyrimidine <-> PPi + Thiamine phosphate  (cytosol)
   Genes: MHH_RS19220

4. ATP:thiamin-phosphate phosphotransferase (rxn00438_c0), EC 2.7.4.16
   ATP + H+ + Thiamine phosphate <-> ADP + TPP  (cytosol)
   Genes: MHH_RS26970

5. 1-Deoxy-D-xylulose-5-phosphate pyruvate-lyase (carboxylating) (rxn03909_c0), EC 2.2.1.7
   Pyruvate + H+ + Glyceraldehyde3-phosphate -> CO2 + 1-deoxy-D-xylulose5-phosphate  (cytosol)
   Genes: MHH_RS27530

6. ATP:4-methyl-5-(2-hydroxyethyl)-thiazole 2-phosphotransferase (rxn03075_c0), EC 2.7.1.50
   ATP + 4-Methyl-5--2-hydroxyethyl-thiazole <-> ADP + H+ + 4-Methyl-5--2-phosphoethyl-thiazole  (cytosol)
   Genes: MHH_RS19230